Achromobacter xylosoxidans GCA_001299415.1 (cristalzucsd/Achromobacter_xylosoxidans): Membrane Lipid Metabolism
Organism: Achromobacter xylosoxidans
43 reactions and 40 genes.
The model file names no subsystems; reactions are grouped by the subsystem or pathway that their identifiers have in BiGG, VMH, KEGG or MetaCyc, so a group may be only a fragment of its pathway.

1. Acyl-CoA dehydrogenase (octadecanoyl-CoA) (ACOAD8f)
   Stearoyl-CoA (n-C18:0CoA) + FAD <-> FADH2 + Trans-Octadec-2-enoyl-CoA  (cytoplasm)
   Genes: G_CUJ90663__46__1
   Rhea 40846, 47240; MetaNetX MNXR95317

2. 3-hydroxyacyl-CoA dehydratase (3-hydroxyoctadecanoyl-CoA) (ECOAH8), EC 4.2.1.134, 4.2.1.17
   (S)-3-Hydroxyoctadecanoyl-CoA <-> Trans-Octadec-2-enoyl-CoA + H2O  (cytoplasm)
   Genes: G_CUK14604__46__1 or G_CUK14593__46__1 or G_CUK17100__46__1 or G_CUJ87943__46__1 or G_CUJ87760__46__1 or G_CUK15890__46__1 or G_CUJ99531__46__1 or G_CUK20023__46__1 or G_CUJ94359__46__1 or G_CUJ90647__46__1 or G_CUJ90471__46__1 or G_CUK06703__46__1
   MetaNetX MNXR97893

3. 3-cis-2-trans-enoyl-CoA isomerase (CTECOAI8), EC 5.3.3.8
   Octadecenoyl-CoA (n-C18:1CoA) <-> Trans-Octadec-2-enoyl-CoA  (cytoplasm)
   Genes: G_CUJ90647__46__1
   MetaNetX MNXR96942

4. Acyl-CoA dehydrogenase (dodecanoyl-CoA) (ACOAD5f), EC 1.3.99.3, 1.3.99.-, 1.3.3.6, 1.3.8.8, 1.3.8.7
   Dodecanoyl-CoA (n-C12:0CoA) + FAD <-> FADH2 + Trans-Dodec-2-enoyl-CoA  (cytoplasm)
   Genes: G_CUJ87770__46__1 or G_CUK20013__46__1 or G_CUK22961__46__1
   Rhea 47298, 47296; KEGG R03857; MetaNetX MNXR95299

5. 3-hydroxyacyl-CoA dehydratase (3-hydroxydodecanoyl-CoA) (ECOAH5), EC 4.2.1.17, 4.2.1.74
   (S)-3-Hydroxydodecanoyl-CoA <-> H2O + Trans-Dodec-2-enoyl-CoA  (cytoplasm)
   Genes: G_CUK14604__46__1 or G_CUK14593__46__1 or G_CUK17100__46__1 or G_CUJ87943__46__1 or G_CUJ87760__46__1 or G_CUK15890__46__1 or G_CUJ99531__46__1 or G_CUK20023__46__1 or G_CUJ94359__46__1 or G_CUJ90647__46__1 or G_CUJ90471__46__1 or G_CUK06703__46__1
   Rhea 31078, 31075; KEGG R04170; MetaNetX MNXR97890

6. Acyl-CoA dehydrogenase (octanoyl-CoA) (ACOAD3f), EC 1.3.99.3, 1.3.99.-, 1.3.3.6, 1.3.8.8, 1.3.8.7
   Octanoyl-CoA (n-C8:0CoA) + FAD <-> FADH2 + Trans-Oct-2-enoyl-CoA  (cytoplasm)
   Genes: G_CUJ87770__46__1 or G_CUK20013__46__1 or G_CUK22961__46__1
   Rhea 48182, 30945; KEGG R03777; MetaNetX MNXR95304

7. 3-hydroxyacyl-CoA dehydratase (3-hydroxyoctanoyl-CoA) (ECOAH3), EC 4.2.1.17, 4.2.1.74
   (S)-3-Hydroxyoctanoyl-CoA <-> H2O + Trans-Oct-2-enoyl-CoA  (cytoplasm)
   Genes: G_CUK14604__46__1 or G_CUK14593__46__1 or G_CUK14593__46__1 or G_CUK17100__46__1 or G_CUK17100__46__1 or G_CUK17100__46__1 or G_CUK15890__46__1 or G_CUK15890__46__1 or G_CUK20023__46__1 or G_CUJ90647__46__1 or G_CUJ90631__46__1 or G_CUJ90471__46__1 or G_CUK06703__46__1
   Rhea 31202, 31200; KEGG R04746; MetaNetX MNXR97888

8. Acyl-CoA dehydrogenase (hexanoyl-CoA) (ACOAD2f), EC 1.3.99.3
   Hexanoyl-CoA (n-C6:0CoA) + FAD <-> FADH2 + Trans-Hex-2-enoyl-CoA  (cytoplasm)
   Genes: G_CUJ90663__46__1
   MetaNetX MNXR95303

9. 3-hydroxyacyl-CoA dehydratase (3-hydroxyhexanoyl-CoA) (ECOAH2), EC 4.2.1.17, 4.2.1.74
   (S)-3-Hydroxyhexanoyl-CoA <-> Trans-Hex-2-enoyl-CoA + H2O  (cytoplasm)
   Genes: G_CUK14604__46__1 or G_CUK14593__46__1 or G_CUK14593__46__1 or G_CUK17100__46__1 or G_CUK17100__46__1 or G_CUK17100__46__1 or G_CUK15890__46__1 or G_CUK15890__46__1 or G_CUK20023__46__1 or G_CUJ90647__46__1 or G_CUJ90631__46__1 or G_CUJ90471__46__1 or G_CUK06703__46__1
   Rhea 30548, 30547; KEGG R04749; MetaNetX MNXR97886

10. Acyl-CoA dehydrogenase (decanoyl-CoA) (ACOAD4f), EC 1.3.99.3
   Decanoyl-CoA (n-C10:0CoA) + FAD <-> FADH2 + Trans-Dec-2-enoyl-CoA  (cytoplasm)
   Genes: G_CUJ90663__46__1
   MetaNetX MNXR95298

11. 3-hydroxyacyl-CoA dehydratase (3-hydroxydecanoyl-CoA) (ECOAH4), EC 4.2.1.17, 4.2.1.74
   (S)-3-Hydroxydecanoyl-CoA <-> Trans-Dec-2-enoyl-CoA + H2O  (cytoplasm)
   Rhea 31193, 31191; KEGG R04744; MetaNetX MNXR97889

12. Acyl-CoA dehydrogenase (tetradecanoyl-CoA) (ACOAD6f), EC 1.3.99.3, 1.3.8.9, 1.3.99.-, 1.3.3.6, 1.3.8.8, 1.3.8.7
   Tetradecanoyl-CoA (n-C14:0CoA) + FAD <-> FADH2 + Trans-Tetradec-2-enoyl-CoA  (cytoplasm)
   Genes: G_CUJ87770__46__1 or G_CUK20013__46__1 or G_CUK22961__46__1
   Rhea 28361, 28358; KEGG R03990; MetaNetX MNXR95300

13. 3-hydroxyacyl-CoA dehydratase (3-hydroxytetradecanoyl-CoA) (ECOAH6), EC 4.2.1.17, 4.2.1.74
   (S)-3-Hydroxytetradecanoyl-CoA <-> H2O + Trans-Tetradec-2-enoyl-CoA  (cytoplasm)
   Rhea 31173, 31171; KEGG R04740; MetaNetX MNXR97891

14. 3-cis-2-trans-enoyl-CoA isomerase (CTECOAI6), EC 5.3.3.8
   Tetradecenoyl-CoA (n-C14:1CoA) <-> Trans-Tetradec-2-enoyl-CoA  (cytoplasm)
   Genes: G_CUJ90647__46__1
   MetaNetX MNXR96940

15. 3-hydroxyacyl-CoA dehydrogenase (3-oxooctadecanoyl-CoA), peroxisomal (HACD8), EC 1.1.1.35
   H+ + 3-Oxooctadecanoyl-CoA + NADH <-> (S)-3-Hydroxyoctadecanoyl-CoA + NAD+  (cytoplasm)
   Genes: G_CUK14559__46__1 or G_CUK15806__46__1 or G_CUJ90631__46__1 or G_CUK23082__46__1
   MetaNetX MNXR100549

16. Acetyl-CoA acyltransferase (hexadecanoyl-CoA), (r) (ACACT8r)
   3-Oxooctadecanoyl-CoA + CoA <-> Acetyl-CoA + Palmitoyl-CoA (n-C16:0CoA)  (cytoplasm)
   Genes: G_CUJ90653__46__1 or G_CUJ93572__46__1
   Rhea 35282, 35280; MetaNetX MNXR95204

17. Acetyl-CoA carboxylase (ACCOAC), EC 6.4.1.2
   Acetyl-CoA + ATP + Bicarbonate -> H+ + ADP + Phosphate + Malonyl CoA  (cytoplasm)
   Genes: (G_CUJ84107__46__1 and G_CUK20750__46__1) or G_CUK16990__46__1 or G_CUK12668__46__1
   Rhea 11308, 11311; KEGG R00742; MetaNetX MNXR95219

18. Malonyl-CoA-ACP transacylase (MCOATA), EC 2.3.1.85, 2.3.1.86, 2.3.1.0, 2.3.1.39, 2.3.1.-
   Malonyl CoA + Acyl carrier protein <-> Malonyl-[acyl-carrier protein] + CoA  (cytoplasm)
   Genes: G_CUJ83998__46__1
   KEGG R01626; MetaNetX MNXR101421

19. Beta-ketoacyl-ACP synthase (KAS14), EC 2.3.1.180, 2.3.1.85, 2.3.1.86, 2.3.1.179, 2.3.1.-, 2.3.1.41
   H+ + Acetyl-ACP + Malonyl-[acyl-carrier protein] -> Acetoacetyl-ACP + CO2 + Acyl carrier protein  (cytoplasm)
   Genes: G_CUJ83975__46__1
   KEGG R04355; MetaNetX MNXR100912

20. Acetyl-CoA ACP transacylase (ACOATA), EC 2.3.1.180, 2.3.1.85, 2.3.1.86, 2.3.1.179, 2.3.1.-, 2.3.1.38, 2.3.1.41
   Acetyl-CoA + Acyl carrier protein <-> Acetyl-ACP + CoA  (cytoplasm)
   Genes: G_CUJ83975__46__1 or G_CUJ84006__46__1 or G_CUK18685__46__1
   KEGG R01624; MetaNetX MNXR95376

21. Malonyl-ACP decarboxylase (MACPD), EC 4.1.1.87
   H+ + Malonyl-[acyl-carrier protein] -> Acetyl-ACP + CO2  (cytoplasm)
   Genes: G_CUJ83975__46__1
   KEGG R09482; MetaNetX MNXR101327

22. Beta-ketoacyl-ACP synthase (2) (KAS15), EC 2.3.1.180
   H+ + Acetyl-CoA + Malonyl-[acyl-carrier protein] -> Acetoacetyl-ACP + CoA + CO2  (cytoplasm)
   Genes: G_CUJ84006__46__1
   KEGG R10707; MetaNetX MNXR100913

23. Acetyl-CoA C-acyltransferase (tetradecanoyl-CoA) (r) (ACACT7r), EC 2.3.1.9, 2.3.1.16, 2.3.1.155
   Acetyl-CoA + Tetradecanoyl-CoA (n-C14:0CoA) <-> 3-Oxohexadecanoyl-CoA + CoA  (cytoplasm)
   Genes: G_CUK12078__46__1 or G_CUK16086__46__1 or G_CUK20018__46__1 or G_CUJ92470__46__1 or G_CUJ92426__46__1 or G_CUJ90653__46__1 or G_CUJ90623__46__1 or G_CUK22957__46__1 or G_CUJ93572__46__1
   Rhea 18163, 18164; KEGG R03991; MetaNetX MNXR95203

24. 3-hydroxyacyl-CoA dehydrogenase (3-oxohexadecanoyl-CoA) (HACD7), EC 1.1.1.35, 1.1.1.211
   3-Oxohexadecanoyl-CoA + H+ + NADH <-> NAD+ + (S)-3-Hydroxyhexadecanoyl-CoA  (cytoplasm)
   Genes: G_CUK14559__46__1 or G_CUK15806__46__1 or G_CUK20023__46__1 or G_CUK20023__46__1 or G_CUJ90631__46__1 or G_CUK23082__46__1
   Rhea 31161, 31160; KEGG R04737; MetaNetX MNXR100548

25. 3-hydroxyacyl-CoA dehydratase (3-hydroxyhexadecanoyl-CoA) (ECOAH7), EC 4.2.1.17, 4.2.1.74
   (S)-3-Hydroxyhexadecanoyl-CoA <-> H2O + Trans-Hexadec-2-enoyl-CoA  (cytoplasm)
   Genes: G_CUJ90647__46__1
   Rhea 31163, 31166; KEGG R04738; MetaNetX MNXR97892

26. Acyl-CoA dehydrogenase (hexadecanoyl-CoA) (ACOAD7f), EC 1.3.99.3, 1.3.8.9, 1.3.99.-, 1.3.3.6, 1.3.8.8, 1.3.8.7
   Palmitoyl-CoA (n-C16:0CoA) + FAD <-> FADH2 + Trans-Hexadec-2-enoyl-CoA  (cytoplasm)
   Genes: G_CUJ87770__46__1 or G_CUK20013__46__1 or G_CUK22961__46__1
   Rhea 43449, 30748; KEGG R01279; MetaNetX MNXR95301

27. 3-cis-2-trans-enoyl-CoA isomerase (CTECOAI7), EC 5.3.3.8
   Hexadecenoyl-CoA (n-C16:1CoA) <-> Trans-Hexadec-2-enoyl-CoA  (cytoplasm)
   Genes: G_CUJ90647__46__1
   MetaNetX MNXR96941

28. Acetyl-CoA C-acyltransferase (butanoyl-CoA) (r) (ACACT2r), EC 2.3.1.9, 2.3.1.16
   Acetyl-CoA + Butanoyl-CoA <-> 3-Oxohexanoyl-CoA + CoA  (cytoplasm)
   Genes: G_CUK12078__46__1 or G_CUK16086__46__1 or G_CUK20018__46__1 or G_CUJ92470__46__1 or G_CUJ92426__46__1 or G_CUJ90653__46__1 or G_CUJ90623__46__1 or G_CUK22957__46__1 or G_CUJ93572__46__1
   Rhea 31114, 31113; KEGG R01177; MetaNetX MNXR95196

29. 3-hydroxyacyl-CoA dehydrogenase (3-oxohexanoyl-CoA) (HACD2), EC 1.1.1.35, 1.1.1.211
   H+ + 3-Oxohexanoyl-CoA + NADH <-> NAD+ + (S)-3-Hydroxyhexanoyl-CoA  (cytoplasm)
   Genes: G_CUK14559__46__1 or G_CUK15806__46__1 or G_CUJ90631__46__1 or G_CUK23082__46__1
   Rhea 31145, 31144; KEGG R04748; MetaNetX MNXR100543

30. Acetyl-CoA C-acyltransferase (hexanoyl-CoA) (r) (ACACT3r), EC 2.3.1.9
   Acetyl-CoA + Hexanoyl-CoA (n-C6:0CoA) <-> 3-Oxooctanoyl-CoA + CoA  (cytoplasm)
   Genes: G_CUJ93572__46__1
   MetaNetX MNXR95197

31. 3-hydroxyacyl-CoA dehydrogenase (3-oxooctanoyl-CoA) (HACD3), EC 1.1.1.35, 1.1.1.211
   H+ + 3-Oxooctanoyl-CoA + NADH <-> NAD+ + (S)-3-Hydroxyoctanoyl-CoA  (cytoplasm)
   Genes: G_CUK14559__46__1 or G_CUK15806__46__1 or G_CUK20023__46__1 or G_CUJ90647__46__1 or G_CUJ90631__46__1 or G_CUK23082__46__1
   Rhea 31196, 31198; KEGG R04745; MetaNetX MNXR100544

32. Acetyl-CoA C-acyltransferase (octanoyl-CoA) (r) (ACACT4r), EC 2.3.1.9, 2.3.1.16
   Acetyl-CoA + Octanoyl-CoA (n-C8:0CoA) <-> 3-Oxodecanoyl-CoA + CoA  (cytoplasm)
   Genes: G_CUK12078__46__1 or G_CUK16086__46__1 or G_CUK20018__46__1 or G_CUJ92470__46__1 or G_CUJ92426__46__1 or G_CUJ90653__46__1 or G_CUJ90623__46__1 or G_CUK22957__46__1 or G_CUJ93572__46__1
   Rhea 31087, 31089; KEGG R03778; MetaNetX MNXR95198

33. 3-hydroxyacyl-CoA dehydrogenase (3-oxodecanoyl-CoA) (HACD4), EC 1.1.1.35, 1.1.1.211
   H+ + 3-Oxodecanoyl-CoA + NADH <-> NAD+ + (S)-3-Hydroxydecanoyl-CoA  (cytoplasm)
   Genes: G_CUK14559__46__1 or G_CUK15806__46__1 or G_CUK20023__46__1 or G_CUK20023__46__1 or G_CUJ90631__46__1 or G_CUK23082__46__1
   Rhea 31190, 31187; KEGG R04743; MetaNetX MNXR100545

34. Acetyl-CoA C-acyltransferase (decanoyl-CoA) (r) (ACACT5r), EC 2.3.1.9
   Acetyl-CoA + Decanoyl-CoA (n-C10:0CoA) <-> 3-Oxododecanoyl-CoA + CoA  (cytoplasm)
   Genes: G_CUJ93572__46__1
   MetaNetX MNXR95199

35. 3-hydroxyacyl-CoA dehydrogenase (3-oxododecanoyl-CoA) (HACD5), EC 1.1.1.35, 1.1.1.211
   H+ + 3-Oxododecanoyl-CoA + NADH <-> NAD+ + (S)-3-Hydroxydodecanoyl-CoA  (cytoplasm)
   Genes: G_CUK14559__46__1 or G_CUK15806__46__1 or G_CUK20023__46__1 or G_CUK20023__46__1 or G_CUJ90631__46__1 or G_CUK23082__46__1
   Rhea 31182, 31181; KEGG R04741; MetaNetX MNXR100546

36. Acetyl-CoA C-acyltransferase (dodecanoyl-CoA) (r) (ACACT6r), EC 2.3.1.9, 2.3.1.16
   Acetyl-CoA + Dodecanoyl-CoA (n-C12:0CoA) <-> 3-Oxotetradecanoyl-CoA + CoA  (cytoplasm)
   Genes: G_CUK12078__46__1 or G_CUK16086__46__1 or G_CUK20018__46__1 or G_CUJ92470__46__1 or G_CUJ92426__46__1 or G_CUJ90653__46__1 or G_CUJ90623__46__1 or G_CUK22957__46__1 or G_CUJ93572__46__1
   Rhea 31093, 31094; KEGG R03858; MetaNetX MNXR95201

37. 3-hydroxyacyl-CoA dehydrogenase (3-oxotetradecanoyl-CoA) (HACD6), EC 1.1.1.35, 1.1.1.211
   H+ + 3-Oxotetradecanoyl-CoA + NADH <-> NAD+ + (S)-3-Hydroxytetradecanoyl-CoA  (cytoplasm)
   Genes: G_CUK14559__46__1 or G_CUK15806__46__1 or G_CUK20023__46__1 or G_CUK20023__46__1 or G_CUJ90631__46__1 or G_CUK23082__46__1
   Rhea 31169, 31167; KEGG R04739; MetaNetX MNXR100547

38. Acetyl-CoA C-acetyltransferase (ACACT1r), EC 2.3.1.9
   2 Acetyl-CoA <-> Acetoacetyl-CoA + CoA  (cytoplasm)
   Genes: G_CUJ93572__46__1
   Rhea 21038, 21037; KEGG R00238; MetaNetX MNXR95194

39. 3-hydroxyacyl-CoA dehydrogenase (acetoacetyl-CoA) (HACD1), EC 1.1.1.35
   H+ + Acetoacetyl-CoA + NADH <-> (S)-3-Hydroxybutanoyl-CoA + NAD+  (cytoplasm)
   Genes: G_CUK14559__46__1 or G_CUK15806__46__1 or G_CUJ90631__46__1 or G_CUK23082__46__1 or G_CUK20023__46__1 or G_CUJ93515__46__1 or G_CUJ90647__46__1
   Rhea 30801, 30802; KEGG R01975; MetaNetX MNXR100541

40. 3-hydroxyacyl-CoA dehydratase (3-hydroxybutanoyl-CoA) (ECOAH1), EC 4.2.1.150, 4.2.1.17, 4.2.1.55
   (S)-3-Hydroxybutanoyl-CoA <-> H2O + Crotonoyl-CoA  (cytoplasm)
   Genes: G_CUK14604__46__1 or G_CUK14593__46__1 or G_CUK14593__46__1 or G_CUK17100__46__1 or G_CUK17100__46__1 or G_CUK17100__46__1 or G_CUK15890__46__1 or G_CUK15890__46__1 or G_CUK20023__46__1 or G_CUJ90647__46__1 or G_CUJ90631__46__1 or G_CUJ90471__46__1 or G_CUK06703__46__1
   Rhea 26559, 26558; KEGG R03026; MetaNetX MNXR97883

41. Acyl-CoA dehydrogenase (butanoyl-CoA) (ACOAD1fr)
   FADH2 + Crotonoyl-CoA -> Butanoyl-CoA + FAD  (cytoplasm)
   Genes: G_CUK01063__46__1

42. Acyl-CoA dehydrogenase (butanoyl-CoA) (ACOAD1f), EC 1.3.99.3, 1.3.8.1, 1.3.99.-, 1.3.3.6, 1.3.8.7
   Butanoyl-CoA + FAD -> FADH2 + Crotonoyl-CoA  (cytoplasm)
   Genes: G_CUK01063__46__1
   Rhea 24006, 30733; KEGG R01175; MetaNetX MNXR95302

43. Acetyl-CoA:oxalate CoA-transferase (ACOXT)
   Acetyl-CoA + Oxalate <-> Acetate + Oxalyl-CoA  (cytoplasm)
   Genes: G_CUK14566__46__1

Genes: G_CUJ84107__46__1, G_CUK20750__46__1, G_CUK16990__46__1, G_CUK12668__46__1, G_CUJ83975__46__1, G_CUK14559__46__1, G_CUK15806__46__1, G_CUK20023__46__1, G_CUJ90631__46__1, G_CUK23082__46__1, G_CUK14604__46__1, G_CUK14593__46__1, G_CUK17100__46__1, G_CUK15890__46__1, G_CUJ90647__46__1, G_CUJ90471__46__1, G_CUK06703__46__1, G_CUJ83998__46__1, G_CUJ84006__46__1, G_CUK18685__46__1, G_CUK12078__46__1, G_CUK16086__46__1, G_CUK20018__46__1, G_CUJ92470__46__1, G_CUJ92426__46__1, G_CUJ90653__46__1, G_CUJ90623__46__1, G_CUK22957__46__1, G_CUJ93572__46__1, G_CUJ87943__46__1, G_CUJ87760__46__1, G_CUJ99531__46__1, G_CUJ94359__46__1, G_CUJ93515__46__1, G_CUJ87770__46__1, G_CUK20013__46__1, G_CUK22961__46__1, G_CUJ90663__46__1, G_CUK01063__46__1, G_CUK14566__46__1